Terpenoid backbone biosynthesis in Ruminococcaceae bacterium UBA1821 / [Clostridium] sp. CAG:678 (metagenomic species pangenome msp_0762)
Subsystem of Gut microbiome atlas model msp_0762, a genome-scale metabolic model of Ruminococcaceae bacterium UBA1821 / [Clostridium] sp. CAG:678 (metagenomic species pangenome msp_0762). It holds 16 reactions.
The model file names no subsystems; reactions are grouped by the subsystem or pathway that their identifiers have in BiGG, VMH, KEGG or MetaCyc, so a group may be only a fragment of its pathway.

1. (R)-Mevalonate:NADP+ oxidoreductase (CoA acylating) (rxn01501), EC 1.1.1.34
   2 NADP + CoA + Mevalonic acid <-> 2 NADPH + 2 H+ + HMG-CoA  (cytosol)

2. ATP:(R)-5-phosphomevalonate phosphotransferase (rxn02322), EC 2.7.4.2
   ATP + 5-phosphomevalonate <-> ADP + 5-diphosphomevalonate  (cytosol)

3. ATP:(R)-5-diphosphomevalonate carboxy-lyase (dehydrating) (rxn00829), EC 4.1.1.33
   ATP + 5-diphosphomevalonate -> ADP + Phosphate + CO2 + Isopentenyldiphosphate  (cytosol)

4. Isopentenyl-diphosphate delta3-delta2-isomerase (rxn00830), EC 5.3.3.2
   Isopentenyldiphosphate <-> DMAPP  (cytosol)

5. Dimethylallyl-diphosphate:isopentenyl-diphosphate (rxn01213), EC 2.5.1.1, 2.5.1.10, 2.5.1.29
   Isopentenyldiphosphate + DMAPP -> PPi + Geranyldiphosphate  (cytosol)

6. Geranyl-diphosphate:isopentenyl-diphosphate geranyltrans-transferase (rxn01466), EC 2.5.1.1, 2.5.1.10, 2.5.1.29
   Isopentenyldiphosphate + Geranyldiphosphate -> PPi + Farnesyldiphosphate  (cytosol)

7. trans,trans-Farnesyl-diphosphate:isopentenyl-diphosphate (rxn01486), EC 2.5.1.29
   Isopentenyldiphosphate + Farnesyldiphosphate -> PPi + Geranylgeranyl diphosphate  (cytosol)

8. Hexaprenyl-pyrophosphate-synthase (rxn13477), EC 2.5.1.83
   3 Isopentenyldiphosphate + Farnesyldiphosphate -> 3 PPi + all-trans-Hexaprenyl diphosphate  (cytosol)

9. di-trans,poly-cis-Decaprenyl-diphosphate:isopentenyl-diphosphate (rxn04308), EC 2.5.1.31
   7 Isopentenyldiphosphate + trans,trans,cis-Geranylgeranyl diphosphate -> 7 PPi + Bactoprenyl diphosphate  (cytosol)

10. CTP: 2-C-Methyl-D-erythritol 4-phosphate cytidylyltransferase (rxn03907), EC 2.7.7.60
   CTP + 2-C-methyl-D-erythritol4-phosphate <-> PPi + 4--cytidine5-diphospho-2-C-methyl-D-erythritol  (cytosol)

11. ATP: 4-(Cytidine 5'-diphospho)-2-C-methyl-D-erythritol (rxn03908), EC 2.7.1.148
   ATP + 4--cytidine5-diphospho-2-C-methyl-D-erythritol <-> ADP + 2-phospho-4--cytidine5-diphospho-2-C-methyl-D-erythritol  (cytosol)

12. 2-Phospho-4-(cytidine 5'-diphospho)-2-C-methyl-D-erythritol (rxn03910), EC 4.6.1.12
   CMP + 2-C-methyl-D-erythritol2-4-cyclodiphosphate -> 2-phospho-4--cytidine5-diphospho-2-C-methyl-D-erythritol  (cytosol)

13. 1-Deoxy-D-xylulose-5-phosphate isomeroreductase (rxn03958), EC 1.1.1.267
   NADP + 2-C-methyl-D-erythritol4-phosphate <-> NADPH + H+ + 1-deoxy-D-xylulose5-phosphate  (cytosol)

14. (E)-4-hydroxy-3-methylbut-2-en-1-yl-diphosphate:oxidized ferredoxinoxidoreductase (hydrating) (rxn14070), EC 1.17.7.1
   2-C-methyl-D-erythritol2-4-cyclodiphosphate + 2 Reducedferredoxin <-> H2O + 1-Hydroxy-2-methyl-2-butenyl 4-diphosphate + 2 Oxidizedferredoxin  (cytosol)

15. isopentenyl-diphosphate:NAD(P)+ oxidoreductase (rxn04113), EC 1.17.1.2
   NADPH + H+ + 1-Hydroxy-2-methyl-2-butenyl 4-diphosphate -> H2O + NADP + Isopentenyldiphosphate  (cytosol)

16. 1-hydroxy-2-methyl-2-(E)-butenyl 4-diphosphate reductase (dmpp) (rxn08352), EC 1.17.1.2
   NADH + H+ + 1-Hydroxy-2-methyl-2-butenyl 4-diphosphate -> H2O + NAD + DMAPP  (cytosol)